Methane metabolism in Blautia hydrogenotrophica (metagenomic species pangenome msp_0112)
Subsystem of Gut microbiome atlas model msp_0112, a genome-scale metabolic model of Blautia hydrogenotrophica (metagenomic species pangenome msp_0112). It holds 9 reactions.
The model file names no subsystems; reactions are grouped by the subsystem or pathway that their identifiers have in BiGG, VMH, KEGG or MetaCyc, so a group may be only a fragment of its pathway.

1. S-Formylglutathione hydrolase (rxn00377), EC 3.1.2.12
   H2O + S-Formylglutathione => GSH + Formate + H+  (cytosol)

2. Formate:NADP+ oxidoreductase (rxn00103), EC 1.2.1.43
   NADP + Formate => NADPH + CO2  (cytosol)

3. rxn07849, EC 1.2.99.5
   H2O + Formylmethanofuran <=> Formate + Methanofuran  (cytosol)

4. rxn03644, EC 5.-.-.-
   D-arabino-6-Phospho-hex-3-ulose <=> D-fructose-6-phosphate  (cytosol)

5. ATP:D-fructose-6-phosphate 1-phosphotransferase (rxn00545), EC 2.7.1.11
   ATP + D-fructose-6-phosphate => ADP + D-fructose-1,6-bisphosphate  (cytosol)

6. D-Fructose-1,6-bisphosphate 1-phosphohydrolase (rxn00549), EC 3.1.3.11
   H2O + D-fructose-1,6-bisphosphate => Phosphate + H+ + D-fructose-6-phosphate  (cytosol)

7. D-Fructose-1,6-bisphosphate D-glyceraldehyde-3-phosphate-lyase (rxn00786), EC 4.1.2.13
   D-fructose-1,6-bisphosphate <=> Glycerone-phosphate + Glyceraldehyde3-phosphate  (cytosol)

8. Hydrogen:(acceptor) oxidoreductase (rxn06299), EC 1.12.98.1
   Coenzyme F420 + H2 => Reduced coenzyme F420  (cytosol)

9. carbon-monoxide,water:ferredoxin oxidoreductase (rxn07189), EC 1.2.7.4
   H2O + CO + Oxidizedferredoxin <=> CO2 + 3 H+ + Reducedferredoxin  (cytosol)